bin_004 (David-Lee86/min-com-choc): UDP-N-acetylmuramoyl-pentapeptide biosynthesis I (meso-diaminopimelate containing)
Organism: an organism or community that the file does not name
8 reactions and 11 genes.

1. L-Glutamate racemase (GLUTRACE-RXN)
   L-glutamate → D-glutamate  (cytosol)
   Genes: bin_004_contig1_37355_38167_+

2. UDP-N-acetylmuramoyl-L-alanine:D-glutamate ligase(ADP-forming) (UDP-NACMURALA-GLU-LIG-RXN)
   UDP-N-acetyl-α-D-muramoyl-L-alanine + D-glutamate + ATP → UDP-N-acetyl-α-D-muramoyl-L-alanyl-D-glutamate + phosphate + ADP + H+  (cytosol)
   Genes: (bin_004_contig1_79068_79376_+) or (bin_004_contig1_78056_78991_+)

3. UDP-N-acetylmuramoyl-L-alanyl-D-glutamate:meso-2,6- (UDP-NACMURALGLDAPLIG-RXN)
   UDP-N-acetyl-α-D-muramoyl-L-alanyl-D-glutamate + meso-diaminopimelate + ATP → H+ + UDP-N-acetyl-α-D-muramoyl-L-alanyl-γ-D-glutamyl-meso-2,6-diaminopimelate + phosphate + ADP  (cytosol)
   Genes: (bin_004_contig2_54675_56204_-) or (bin_004_contig5_55879_57237_+)

4. UDP-N-acetylmuramoyl-L-alanyl-D-glutamyl-meso-2,6-diaminopimelate ligase (UDP-NACMURALGLDAPAALIG-RXN)
   UDP-N-acetyl-α-D-muramoyl-L-alanyl-γ-D-glutamyl-meso-2,6-diaminopimelate + D-alanyl-D-alanine + ATP → H+ + UDP-N-acetyl-α-D-muramoyl-L-alanyl-γ-D-glutamyl-meso-2,6-diaminopimeloyl-D-alanyl-D-alanine + phosphate + ADP  (cytosol)
   Genes: bin_004_contig6_41255_42598_-

5. Phosphoenolpyruvate:UDP-N-acetyl-D-glucosamine (UDPNACETYLGLUCOSAMENOLPYRTRANS-RXN)
   UDP-N-acetyl-α-D-glucosamine + phosphoenolpyruvate → UDP-N-acetyl-α-D-glucosamine-enolpyruvate + phosphate  (cytosol)
   Genes: bin_004_contig6_44434_45720_-

6. UDP-N-acetylmuramate:NADP+ oxidoreductase (UDPNACETYLMURAMATEDEHYDROG-RXN)
   H+ + NADPH + UDP-N-acetyl-α-D-glucosamine-enolpyruvate → NADP+ + UDP-N-acetyl-α-D-muramate  (cytosol)
   Genes: bin_004_contig2_156374_157264_-

7. UDP-N-acetylmuramate:L-alanine ligase (ADP-forming) (UDP-NACMUR-ALA-LIG-RXN)
   L-alanine + UDP-N-acetyl-α-D-muramate + ATP → H+ + UDP-N-acetyl-α-D-muramoyl-L-alanine + phosphate + ADP  (cytosol)
   Genes: (bin_004_contig2_84445_85080_-) or (bin_004_contig2_85077_85778_-)

8. D-AlanineD-Alanine ligase (ADP-forming) (DALADALALIG-RXN)
   2 D-alanine + ATP → H+ + D-alanyl-D-alanine + phosphate + ADP  (cytosol)
   Genes: bin_004_contig5_11882_13027_-

Genes: bin_004_contig1_37355_38167_+, bin_004_contig2_156374_157264_-, bin_004_contig1_79068_79376_+, bin_004_contig1_78056_78991_+, bin_004_contig6_44434_45720_-, bin_004_contig6_41255_42598_-, bin_004_contig2_84445_85080_-, bin_004_contig2_85077_85778_-, bin_004_contig5_11882_13027_-, bin_004_contig2_54675_56204_-, bin_004_contig5_55879_57237_+